ModelinRefCondition_glx_c (bgoli/cbmpy-dev): Transport, Inner Membrane
Organism: an organism or community that the file does not name
23 reactions.
The model file names no subsystems; reactions are grouped by the subsystem or pathway that their identifiers have in BiGG, VMH, KEGG or MetaCyc, so a group may be only a fragment of its pathway.

reaction | equation | compartment | EC | gene rule | PMID
Na+/glutamate symport (periplasm) | L-Glutamate [periplasm] + Sodium [periplasm] → L-Glutamate [cytosol] + Sodium [cytosol] | several | - | - | -
hydrogen transport | H2 [periplasm] ⇌ H2 [cytosol] | several | - | - | -
manganese (Mn+2) transport in via proton symport (periplasm) | H+ [periplasm] + Mn2+ [periplasm] → H+ [cytosol] + Mn2+ [cytosol] | several | - | - | -
Bicarbonate transport via ABC system (periplasm) | ATP [cytosol] + H2O [cytosol] + Bicarbonate [periplasm] → ADP [cytosol] + H+ [cytosol] + Bicarbonate [cytosol] + Phosphate [cytosol] | several | - | - | -
Bicarbonate transport (Na/HCO3 cotransport periplasme) | Sodium [periplasm] + Bicarbonate [periplasm] → Bicarbonate [cytosol] + Sodium [cytosol] | several | - | - | -
L-histidine transport via ABC system (periplasm) | ATP [cytosol] + H2O [cytosol] + L-Histidine [periplasm] → ADP [cytosol] + H+ [cytosol] + Phosphate [cytosol] + L-Histidine [cytosol] | several | 3.6.3.21 | - | -
putrescine transport in via proton symport | H+ [periplasm] + Putrescine [periplasm] → H+ [cytosol] + Putrescine [cytosol] | several | - | - | -
L-proline transport via ABC system (periplasm) | ATP [cytosol] + H2O [cytosol] + L-Proline [periplasm] → ADP [cytosol] + H+ [cytosol] + Phosphate [cytosol] + L-Proline [cytosol] | several | - | - | -
acetate reversible transport via proton symport (periplasm) | H+ [periplasm] + Acetate [periplasm] ⇌ H+ [cytosol] + Acetate [cytosol] | several | - | - | -
L-alanine transport via ABC system (periplasm) | ATP [cytosol] + H2O [cytosol] + L-Alanine [periplasm] → ADP [cytosol] + H+ [cytosol] + Phosphate [cytosol] + L-Alanine [cytosol] | several | - | - | -
D-glucose transport in via proton symport (periplasm) | H+ [periplasm] + D-Glucose [periplasm] ⇌ D-Glucose [cytosol] + H+ [cytosol] | several | - | - | -
putrescine transport via ABC system (periplasm) | ATP [cytosol] + H2O [cytosol] + Putrescine [periplasm] → ADP [cytosol] + H+ [cytosol] + Phosphate [cytosol] + Putrescine [cytosol] | several | 3.6.3.31 | - | -
L-leucine transport via ABC system (periplasm) | ATP [cytosol] + H2O [cytosol] + L-Leucine [periplasm] → ADP [cytosol] + H+ [cytosol] + Phosphate [cytosol] + L-Leucine [cytosol] | several | - | - | -
CO2 transport via diffusion ( cytosol to periplasm ) | CO2 [cytosol] → CO2 [periplasm] | several | - | - | -
L-arginine transport via ABC system (periplasm) | ATP [cytosol] + H2O [cytosol] + L-Arginine [periplasm] → ADP [cytosol] + H+ [cytosol] + Phosphate [cytosol] + L-Arginine [cytosol] | several | 3.6.3.21 | - | -
co transport via diffusion (periplasm to cytosol) | Carbon monoxide [periplasm] ⇌ Carbon monoxide [cytosol] | several | - | - | -
L-lysine transport via ABC system (periplasm) | ATP [cytosol] + H2O [cytosol] + L-Lysine [periplasm] → ADP [cytosol] + H+ [cytosol] + Phosphate [cytosol] + L-Lysine [cytosol] | several | 3.6.3.21 | - | -
calcium transport via ABC system (periplasm) | ATP [cytosol] + H2O [cytosol] + Calcium [periplasm] → ADP [cytosol] + H+ [cytosol] + Phosphate [cytosol] + Calcium [cytosol] | several | 3.6.3, 3.6.3.8 | - | -
Nitrate transport via ABC system (periplasm) | ATP [cytosol] + H2O [cytosol] + Nitrate [periplasm] → ADP [cytosol] + H+ [cytosol] + Phosphate [cytosol] + Nitrate [cytosol] | several | 3.6.3.26 | - | -
spermidine transport via ABC system (periplasm) | ATP [cytosol] + H2O [cytosol] + Spermidine [periplasm] → ADP [cytosol] + H+ [cytosol] + Phosphate [cytosol] + Spermidine [cytosol] | several | 3.6.3.31 | - | -
H2O transport via diffusion (periplasm) | H2O [periplasm] ⇌ H2O [cytosol] | several | - | - | -
L-glutamine transport via ABC system (periplasm) | ATP [cytosol] + H2O [cytosol] + L-Glutamine [periplasm] → ADP [cytosol] + H+ [cytosol] + Phosphate [cytosol] + L-Glutamine [cytosol] | several | 3.6.3.21 | - | -
Cyanate transport via proton symport (periplasm) | H+ [periplasm] + Cyanate [periplasm] → H+ [cytosol] + Cyanate [cytosol] | several | - | - | -